Gut microbiome atlas model msp_0209: Histidine metabolism
Organism: Enterobacter roggenkampii (metagenomic species pangenome msp_0209)
10 reactions.
The model file names no subsystems; reactions are grouped by the subsystem or pathway that their identifiers have in BiGG, VMH, KEGG or MetaCyc, so a group may be only a fragment of its pathway.

- ATP + PRPP => PPi + Phosphoribosyl-ATP in the cytosol. 1-(5-Phospho-D-ribosyl)-ATP:pyrophosphate phosphoribosyl-transferase (EC 2.4.2.17), no gene assigned.
- H2O + Phosphoribosyl-ATP => PPi + Phosphoribosyl-AMP in the cytosol. Phosphoribosyl-ATP pyrophosphohydrolase (EC 3.6.1.31), no gene assigned.
- H2O + Phosphoribosyl-AMP <=> phosphoribosylformiminoaicar-phosphate in the cytosol. 1-(5-phospho-D-ribosyl)-AMP 1,6-hydrolase (EC 3.5.4.19), no gene assigned.
- phosphoribosylformiminoaicar-phosphate <=> phosphoribulosylformimino-AICAR-phosphate in the cytosol. N-(5'-Phospho-D-ribosylformimino)-5-amino-1- (EC 5.3.1.16), no gene assigned.
- L-Glutamine + phosphoribulosylformimino-AICAR-phosphate => L-Glutamate + H+ + D-erythro-imidazol-glycerol-phosphate + AICAR in the cytosol. Imidazole-glycerol-3-phosphate synthase (EC 2.4.2.-, 4.1.3.-, 4.3.2.10), no gene assigned.
- 2-Oxoglutarate + L-histidinol-phosphate <=> L-Glutamate + imidazole acetol-phosphate in the cytosol. 5-Amino-2-oxopentanoate:2-oxoglutarate aminotransferase (EC 2.6.1.9), no gene assigned.
- D-erythro-imidazol-glycerol-phosphate => H2O + imidazole acetol-phosphate in the cytosol. D-erythro-1-(Imidazol-4-yl)glycerol 3-phosphate hydro-lyase (EC 4.2.1.19), no gene assigned.
- L-Histidine <=> NH3 + Urocanate in the cytosol. L-Histidine ammonia-lyase (EC 4.3.1.3), no gene assigned.
- H2O + L-histidinol-phosphate => Phosphate + H+ + L-Histidinol in the cytosol. L-Histidinol-phosphate phosphohydrolase (EC 3.1.3.15), no gene assigned.
- H2O + NAD + Imidazole acetaldehyde => NADH + 2 H+ + 4-Imidazoleacetate in the cytosol. Imidazole acetaldehyde:NAD+ oxidoreductase (EC 1.2.1.3), no gene assigned.